A KEGG organism pathway
Organism: Klebsiella pneumoniae CG43 (Prokaryotes > Bacteria > Enterobacteria > Klebsiella)
The steps and any description are KEGG's general ones. This genome's genes are matched to them by orthology.

Reaction sequence 1 (genes listed for only part of it)
1. Palmitoyl-CoA => trans-Hexadec-2-enoyl-CoA. Palmitoyl-CoA + FAD <=> trans-Hexadec-2-enoyl-CoA + FADH2 (R01279, EC 1.3.99.-). Catalysed by acyl-CoA dehydrogenase: fadE (D364_01145).
2. trans-Hexadec-2-enoyl-CoA <=> (S)-3-Hydroxyhexadecanoyl-CoA. (S)-3-Hydroxyhexadecanoyl-CoA <=> trans-Hexadec-2-enoyl-CoA + H2O (R04738, EC 4.2.1.17). Catalysed by enoyl-CoA hydratase: D364_07220; 3-hydroxyacyl-CoA dehydrogenase / enoyl-CoA hydratase / 3-hydroxybutyryl-CoA epimerase: fadJ (D364_13870); 3-hydroxyacyl-CoA dehydrogenase / enoyl-CoA hydratase / 3-hydroxybutyryl-CoA epimerase / enoyl-CoA isomerase: fadB (D364_22110).
3. (S)-3-Hydroxyhexadecanoyl-CoA <=> 3-Oxopalmitoyl-CoA. (S)-3-Hydroxyhexadecanoyl-CoA + NAD+ <=> 3-Oxopalmitoyl-CoA + NADH + H+ (R04737, EC 1.1.1.35). Catalysed by 3-hydroxyacyl-CoA dehydrogenase / enoyl-CoA hydratase / 3-hydroxybutyryl-CoA epimerase: fadJ; 3-hydroxyacyl-CoA dehydrogenase / enoyl-CoA hydratase / 3-hydroxybutyryl-CoA epimerase / enoyl-CoA isomerase: fadB.
4. 3-Oxopalmitoyl-CoA <=> Tetradecanoyl-CoA + Acetyl-CoA. Tetradecanoyl-CoA + Acetyl-CoA <=> CoA + 3-Oxopalmitoyl-CoA (R03991, EC 2.3.1.16). Catalysed by acetyl-CoA acyltransferase: fadI (D364_13875), fadA (D364_22105).
5. Tetradecanoyl-CoA => trans-Tetradec-2-enoyl-CoA. Tetradecanoyl-CoA + FAD <=> trans-Tetradec-2-enoyl-CoA + FADH2 (R03990, EC 1.3.99.-). Catalysed by acyl-CoA dehydrogenase: fadE.
6. trans-Tetradec-2-enoyl-CoA <=> (S)-3-Hydroxytetradecanoyl-CoA. (S)-3-Hydroxytetradecanoyl-CoA <=> trans-Tetradec-2-enoyl-CoA + H2O (R04740, EC 4.2.1.17). Catalysed by enoyl-CoA hydratase: D364_07220; 3-hydroxyacyl-CoA dehydrogenase / enoyl-CoA hydratase / 3-hydroxybutyryl-CoA epimerase: fadJ; 3-hydroxyacyl-CoA dehydrogenase / enoyl-CoA hydratase / 3-hydroxybutyryl-CoA epimerase / enoyl-CoA isomerase: fadB.
7. (S)-3-Hydroxytetradecanoyl-CoA <=> 3-Oxotetradecanoyl-CoA. (S)-3-Hydroxytetradecanoyl-CoA + NAD+ <=> 3-Oxotetradecanoyl-CoA + NADH (R04739, EC 1.1.1.35). Catalysed by 3-hydroxyacyl-CoA dehydrogenase / enoyl-CoA hydratase / 3-hydroxybutyryl-CoA epimerase: fadJ; 3-hydroxyacyl-CoA dehydrogenase / enoyl-CoA hydratase / 3-hydroxybutyryl-CoA epimerase / enoyl-CoA isomerase: fadB.
8. 3-Oxotetradecanoyl-CoA <=> Lauroyl-CoA + Acetyl-CoA. Lauroyl-CoA + Acetyl-CoA <=> CoA + 3-Oxotetradecanoyl-CoA (R03858, EC 2.3.1.16). Catalysed by acetyl-CoA acyltransferase: fadI, fadA.
9. Lauroyl-CoA => 2-trans-Dodecenoyl-CoA. Lauroyl-CoA + FAD <=> 2-trans-Dodecenoyl-CoA + FADH2 (R03857, EC 1.3.99.-). Catalysed by acyl-CoA dehydrogenase: fadE.
10. 2-trans-Dodecenoyl-CoA <=> (S)-3-Hydroxydodecanoyl-CoA. (S)-3-Hydroxydodecanoyl-CoA <=> 2-trans-Dodecenoyl-CoA + H2O (R04170, EC 4.2.1.17). Catalysed by enoyl-CoA hydratase: D364_07220; 3-hydroxyacyl-CoA dehydrogenase / enoyl-CoA hydratase / 3-hydroxybutyryl-CoA epimerase: fadJ; 3-hydroxyacyl-CoA dehydrogenase / enoyl-CoA hydratase / 3-hydroxybutyryl-CoA epimerase / enoyl-CoA isomerase: fadB.
11. (S)-3-Hydroxydodecanoyl-CoA <=> 3-Oxododecanoyl-CoA. (S)-3-Hydroxydodecanoyl-CoA + NAD+ <=> 3-Oxododecanoyl-CoA + NADH + H+ (R04741, EC 1.1.1.35). Catalysed by 3-hydroxyacyl-CoA dehydrogenase / enoyl-CoA hydratase / 3-hydroxybutyryl-CoA epimerase: fadJ; 3-hydroxyacyl-CoA dehydrogenase / enoyl-CoA hydratase / 3-hydroxybutyryl-CoA epimerase / enoyl-CoA isomerase: fadB.
12. 3-Oxododecanoyl-CoA <=> Decanoyl-CoA + Acetyl-CoA. Decanoyl-CoA + Acetyl-CoA <=> CoA + 3-Oxododecanoyl-CoA (R04742, EC 2.3.1.16). Catalysed by acetyl-CoA acyltransferase: fadI, fadA.
13. Decanoyl-CoA => trans-Dec-2-enoyl-CoA. Decanoyl-CoA + FAD <=> trans-Dec-2-enoyl-CoA + FADH2 (R04754, EC 1.3.99.-). Catalysed by acyl-CoA dehydrogenase: fadE.
14. trans-Dec-2-enoyl-CoA <=> (S)-Hydroxydecanoyl-CoA. (S)-Hydroxydecanoyl-CoA <=> trans-Dec-2-enoyl-CoA + H2O (R04744, EC 4.2.1.17). Catalysed by enoyl-CoA hydratase: D364_07220; 3-hydroxyacyl-CoA dehydrogenase / enoyl-CoA hydratase / 3-hydroxybutyryl-CoA epimerase: fadJ; 3-hydroxyacyl-CoA dehydrogenase / enoyl-CoA hydratase / 3-hydroxybutyryl-CoA epimerase / enoyl-CoA isomerase: fadB.
15. (S)-Hydroxydecanoyl-CoA <=> 3-Oxodecanoyl-CoA. Reaction R04743. No gene is listed for this step.
16. 3-Oxodecanoyl-CoA <=> Octanoyl-CoA + Acetyl-CoA. Octanoyl-CoA + Acetyl-CoA <=> CoA + 3-Oxodecanoyl-CoA (R03778, EC 2.3.1.16). Catalysed by acetyl-CoA acyltransferase: fadI, fadA.
17. Octanoyl-CoA => trans-Oct-2-enoyl-CoA. Octanoyl-CoA + FAD <=> trans-Oct-2-enoyl-CoA + FADH2 (R03777, EC 1.3.99.-). Catalysed by acyl-CoA dehydrogenase: fadE.
18. trans-Oct-2-enoyl-CoA <=> (S)-3-Hydroxyoctanoyl-CoA. (S)-3-Hydroxyoctanoyl-CoA <=> trans-Oct-2-enoyl-CoA + H2O (R04746, EC 4.2.1.17). Catalysed by enoyl-CoA hydratase: D364_07220; 3-hydroxyacyl-CoA dehydrogenase / enoyl-CoA hydratase / 3-hydroxybutyryl-CoA epimerase: fadJ; 3-hydroxyacyl-CoA dehydrogenase / enoyl-CoA hydratase / 3-hydroxybutyryl-CoA epimerase / enoyl-CoA isomerase: fadB.
19. (S)-3-Hydroxyoctanoyl-CoA <=> 3-Oxooctanoyl-CoA. (S)-3-Hydroxyoctanoyl-CoA + NAD+ <=> 3-Oxooctanoyl-CoA + NADH + H+ (R04745, EC 1.1.1.35). Catalysed by 3-hydroxyacyl-CoA dehydrogenase / enoyl-CoA hydratase / 3-hydroxybutyryl-CoA epimerase: fadJ; 3-hydroxyacyl-CoA dehydrogenase / enoyl-CoA hydratase / 3-hydroxybutyryl-CoA epimerase / enoyl-CoA isomerase: fadB.
20. 3-Oxooctanoyl-CoA <=> Hexanoyl-CoA + Acetyl-CoA. Hexanoyl-CoA + Acetyl-CoA <=> CoA + 3-Oxooctanoyl-CoA (R04747, EC 2.3.1.16). Catalysed by acetyl-CoA acyltransferase: fadI, fadA.
21. Hexanoyl-CoA => trans-Hex-2-enoyl-CoA. Hexanoyl-CoA + FAD <=> trans-Hex-2-enoyl-CoA + FADH2 (R04751, EC 1.3.99.-). Catalysed by acyl-CoA dehydrogenase: fadE.
22. trans-Hex-2-enoyl-CoA <=> (S)-Hydroxyhexanoyl-CoA. (S)-Hydroxyhexanoyl-CoA <=> trans-Hex-2-enoyl-CoA + H2O (R04749, EC 4.2.1.17). Catalysed by enoyl-CoA hydratase: D364_07220; 3-hydroxyacyl-CoA dehydrogenase / enoyl-CoA hydratase / 3-hydroxybutyryl-CoA epimerase: fadJ; 3-hydroxyacyl-CoA dehydrogenase / enoyl-CoA hydratase / 3-hydroxybutyryl-CoA epimerase / enoyl-CoA isomerase: fadB.
23. (S)-Hydroxyhexanoyl-CoA <=> 3-Oxohexanoyl-CoA. (S)-Hydroxyhexanoyl-CoA + NAD+ <=> 3-Oxohexanoyl-CoA + NADH + H+ (R04748, EC 1.1.1.35). Catalysed by 3-hydroxyacyl-CoA dehydrogenase / enoyl-CoA hydratase / 3-hydroxybutyryl-CoA epimerase: fadJ; 3-hydroxyacyl-CoA dehydrogenase / enoyl-CoA hydratase / 3-hydroxybutyryl-CoA epimerase / enoyl-CoA isomerase: fadB.
24. 3-Oxohexanoyl-CoA <=> Butanoyl-CoA + Acetyl-CoA. Acetyl-CoA + Butanoyl-CoA <=> CoA + 3-Oxohexanoyl-CoA (R01177, EC 2.3.1.16, 2.3.1.9). Catalysed by acetyl-CoA C-acetyltransferase: D364_08675, D364_10550, D364_16595; acetyl-CoA acyltransferase: fadI, fadA.
25. Butanoyl-CoA => Crotonoyl-CoA. Butanoyl-CoA + FAD <=> FADH2 + Crotonoyl-CoA (R01175, EC 1.3.99.-). Catalysed by acyl-CoA dehydrogenase: fadE.
26. Crotonoyl-CoA <=> (S)-3-Hydroxybutanoyl-CoA. (S)-3-Hydroxybutanoyl-CoA <=> Crotonoyl-CoA + H2O (R03026, EC 4.2.1.17). Catalysed by enoyl-CoA hydratase: D364_07220; 3-hydroxyacyl-CoA dehydrogenase / enoyl-CoA hydratase / 3-hydroxybutyryl-CoA epimerase: fadJ; 3-hydroxyacyl-CoA dehydrogenase / enoyl-CoA hydratase / 3-hydroxybutyryl-CoA epimerase / enoyl-CoA isomerase: fadB.
27. (S)-3-Hydroxybutanoyl-CoA <=> Acetoacetyl-CoA. (S)-3-Hydroxybutanoyl-CoA + NAD+ <=> Acetoacetyl-CoA + NADH + H+ (R01975, EC 1.1.1.35). Catalysed by 3-hydroxyacyl-CoA dehydrogenase / enoyl-CoA hydratase / 3-hydroxybutyryl-CoA epimerase: fadJ; 3-hydroxyacyl-CoA dehydrogenase / enoyl-CoA hydratase / 3-hydroxybutyryl-CoA epimerase / enoyl-CoA isomerase: fadB.
28. Acetoacetyl-CoA <=> Acetyl-CoA. 2 Acetyl-CoA <=> CoA + Acetoacetyl-CoA (R00238, EC 2.3.1.16, 2.3.1.9). Catalysed by acetyl-CoA C-acetyltransferase: D364_08675, D364_10550, D364_16595; acetyl-CoA acyltransferase: fadI, fadA.

Further reactions
Hexadecanoic acid <=> Palmitoyl-CoA. ATP + Hexadecanoic acid + CoA <=> AMP + Palmitoyl-CoA + Diphosphate (R01280, EC 6.2.1.3). Catalysed by long-chain-fatty-acid---CoA ligase: D364_11800.
(S)-3-Hydroxybutanoyl-CoA <=> (R)-3-Hydroxybutanoyl-CoA (R03276, EC 5.1.2.3). Catalysed by 3-hydroxyacyl-CoA dehydrogenase / enoyl-CoA hydratase / 3-hydroxybutyryl-CoA epimerase: fadJ; 3-hydroxyacyl-CoA dehydrogenase / enoyl-CoA hydratase / 3-hydroxybutyryl-CoA epimerase / enoyl-CoA isomerase: fadB.
Acyl-carrier protein + Long-chain fatty acid <=> Long-chain acyl-[acyl-carrier protein]. ATP + Long-chain fatty acid + Acyl-carrier protein <=> AMP + Diphosphate + Long-chain acyl-[acyl-carrier protein] (R01406, EC 6.2.1.20). Catalysed by acyl-[acyl-carrier-protein]-phospholipid O-acyltransferase / long-chain-fatty-acid--[acyl-carrier-protein] ligase: D364_16470.
cis,cis-3,6-Dodecadienoyl-CoA <=> trans,cis-Lauro-2,6-dienoyl-CoA (R04756, EC 5.3.3.8). Catalysed by 3-hydroxyacyl-CoA dehydrogenase / enoyl-CoA hydratase / 3-hydroxybutyryl-CoA epimerase / enoyl-CoA isomerase: fadB.
Primary alcohol <=> Aldehyde. Primary alcohol + NAD+ <=> Aldehyde + NADH + H+ (R00623, EC 1.1.1.1). Catalysed by alcohol dehydrogenase: D364_21435; S-(hydroxymethyl)glutathione dehydrogenase / alcohol dehydrogenase: D364_10025; acetaldehyde dehydrogenase / alcohol dehydrogenase: D364_11255; alcohol dehydrogenase, propanol-preferring: adhP (D364_09500).
Oxidized rubredoxin => Reduced rubredoxin. 2 Reduced rubredoxin + NAD+ + H+ <=> 2 Oxidized rubredoxin + NADH (R02000, EC 1.18.1.3). Catalysed by 3-phenylpropionate/trans-cinnamate dioxygenase ferredoxin reductase component: D364_17330.

This pathway is Fatty acid degradation - Klebsiella pneumoniae CG43.
KEGG pathway kpi00071
Class: Metabolism > Lipid metabolism

Modules complete in this genome
beta-Oxidation, acyl-CoA synthesis (M00086)
beta-Oxidation (M00087)
